One subsystem of GCA_000156175.1 (dienerlab/2026_strain_course), a genome-scale metabolic model of an organism or community that the file does not name: 27 reactions and 3 genes.

- NAD + Glycerol <=> H+ + NADH + D-Glyceraldehyde in the cytosol. Glycerol:NAD+ oxidoreductase (EC 1.1.1.1), encoded by GG692710_1_471. KEGG R01036; MetaNetX MNXR95709.
- NADP + Glycerol <=> H+ + NADPH + D-Glyceraldehyde in the cytosol. Glycerol:NADP+ oxidoreductase (EC 1.1.1.2), encoded by GG692710_1_471 or GG692710_1_590 or GG692710_1_822. KEGG R01041; MetaNetX MNXR95711.
- NADP + Xylitol <=> H+ + NADPH + Xylose in the cytosol. Xylitol:NADP+ oxidoreductase (EC 1.1.1.21), encoded by GG692710_1_590. KEGG R01431; MetaNetX MNXR105261.
- NAD + L-Lyxitol <=> H+ + NADH + L-Arabinose in the cytosol. L-Arabitol:NAD+ 1-oxidoreductase (EC 1.1.1.21), encoded by GG692710_1_590. KEGG R01758; MetaNetX MNXR107157.
- NADP + L-Lyxitol <=> H+ + NADPH + L-Arabinose in the cytosol. L-Arabitol:NADP+ 1-oxidoreductase (EC 1.1.1.21), encoded by GG692710_1_590. KEGG R01759; MetaNetX MNXR107158.
- NADP + Sorbitol <=> H+ + NADPH + D-Glucose in the cytosol. D-Glucitol:NADP+ 1-oxidoreductase (EC 1.1.1.21), encoded by GG692710_1_590.
- NADP + 1,2-Propanediol <=> H+ + NADPH + Lactaldehyde in the cytosol. Propane-1,2-diol:NAD+ 1-oxidoreductase (EC 1.1.1.21), encoded by GG692710_1_590. KEGG R02259, R02577; MetaNetX MNXR107414.
- NAD + Lactaldehyde <=> H+ + NADH + 2-Oxopropanal in the cytosol. Lactaldehyde:NAD+ 1-oxidoreductase (EC 1.1.1.21), encoded by GG692710_1_590. KEGG R02531, R10715; MetaNetX MNXR95715.
- NAD + D-Lactaldehyde <=> H+ + NADH + 2-Oxopropanal in the cytosol. (R)-Lactaldehyde:NAD+ oxidoreductase (EC 1.1.1.21), encoded by GG692710_1_590. KEGG R02527; MetaNetX MNXR101008.
- H+ + NADPH + 2-Oxopropanal <=> NADP + Acetol in the cytosol. aldose reductase (methylglyoxal) (EC 1.1.1.21), encoded by GG692710_1_590. KEGG R02528; MetaNetX MNXR95788.
- NAD + L-Lactaldehyde <=> H+ + NADH + 2-Oxopropanal in the cytosol. Lactaldehyde:NAD+ 1-oxidoreductase (EC 1.1.1.21), encoded by GG692710_1_590.
- NAD + Alditol <=> H+ + NADH + Aldose in the cytosol. Alditol:NAD+ 1-oxidoreductase (EC 1.1.1.21), encoded by GG692710_1_590. KEGG R02819; MetaNetX MNXR107749.
- NADP + Alditol <=> H+ + NADPH + Aldose in the cytosol. Alditol:NADP+ 1-oxidoreductase (EC 1.1.1.21), encoded by GG692710_1_590. KEGG R02820; MetaNetX MNXR107750.
- H+ + NADH + Galactose <=> NAD + Dulcose in the cytosol. galactitol:NAD+ 1-oxidoreductase (EC 1.1.1.21), encoded by GG692710_1_590. KEGG R01093; MetaNetX MNXR106821.
- H+ + NADPH + Galactose <=> NADP + Dulcose in the cytosol. galactitol:NADP+ 1-oxidoreductase (EC 1.1.1.21), encoded by GG692710_1_590. KEGG R01095; MetaNetX MNXR100003.
- H+ + NADH + beta D-Galactose <=> NAD + Dulcose in the cytosol. galactitol:NAD+ 1-oxidoreductase (EC 1.1.1.21), encoded by GG692710_1_590.
- H+ + NADH + alpha-D-Galactose <=> NAD + Dulcose in the cytosol. galactitol:NAD+ 1-oxidoreductase (EC 1.1.1.21), encoded by GG692710_1_590.
- H+ + NADPH + beta D-Galactose <=> NADP + Dulcose in the cytosol. galactitol:NADP+ 1-oxidoreductase (EC 1.1.1.21), encoded by GG692710_1_590.
- H+ + NADPH + alpha-D-Galactose <=> NADP + Dulcose in the cytosol. galactitol:NADP+ 1-oxidoreductase (EC 1.1.1.21), encoded by GG692710_1_590.
- NADP + Xylitol <=> H+ + NADPH + alpha-D-Xylose in the cytosol. xylitol:NADP+ oxidoreductase (EC 1.1.1.21), encoded by GG692710_1_590.
- NADP + Xylitol <=> H+ + NADPH + beta-D-Xylose in the cytosol. xylitol:NADP+ oxidoreductase (EC 1.1.1.21), encoded by GG692710_1_590.
- NAD + L-Lyxitol <=> H+ + NADH + beta-L-Arabinose in the cytosol. L-Arabitol:NAD+ 1-oxidoreductase (EC 1.1.1.21), encoded by GG692710_1_590.
- NADP + L-Lyxitol <=> H+ + NADPH + beta-L-Arabinose in the cytosol. L-Arabitol:NADP+ 1-oxidoreductase (EC 1.1.1.21), encoded by GG692710_1_590.
- NAD + L-Lyxitol <=> H+ + NADH + alpha-L-Arabinose in the cytosol. L-Arabitol:NAD+ 1-oxidoreductase (EC 1.1.1.21), encoded by GG692710_1_590.
- NADP + L-Lyxitol <=> H+ + NADPH + alpha-L-Arabinose in the cytosol. L-Arabitol:NADP+ 1-oxidoreductase (EC 1.1.1.21), encoded by GG692710_1_590.
- NADP + (2S)-propane-1,2-diol <=> H+ + NADPH + L-Lactaldehyde in the cytosol. Propane-1,2-diol:NAD+ 1-oxidoreductase (EC 1.1.1.21), encoded by GG692710_1_590.
- NADP + (R)-1,2-Propanediol <=> H+ + NADPH + D-Lactaldehyde in the cytosol. Propane-1,2-diol:NAD+ 1-oxidoreductase (EC 1.1.1.21), encoded by GG692710_1_590.

Subsystem: methylglyoxal degradation III